Xenobiotics metabolism in Bacteroides caccae CL03T12C61
Subsystem of AGORA2 Bacteroides caccae CL03T12C61, a genome-scale metabolic model of Bacteroides caccae CL03T12C61, version 2.01. It holds 35 reactions and 24 genes.

1. 5-Amino-4-imidazole carboxylate synthase
   5-Aminoimidazole + Carbon dioxide <=> 4-Amino-5-imidazolecarboxylic acid + proton  (cytosol)
   Genes: aspD

2. alcophosphamide:NAD+ oxidoreductase
   Aldophosphamide + proton + Nicotinamide adenine dinucleotide - reduced <=> Alcophosphamide + Nicotinamide adenine dinucleotide  (cytosol)
   Genes: INE72_RS18410

3. 2-carboxybenzaldehyde dehydrogenase
   Water + Nicotinamide adenine dinucleotide + o-Formylbenzoic acid <=> 2 proton + Nicotinamide adenine dinucleotide - reduced + Phthalate  (cytosol)
   Genes: INE72_RS06945 or HMPREF1061_RS05085

4. Cyclohexylamine:oxygen oxidoreductase (deaminating)
   Cyclohexylamine + Water + O2 => Cyclohexanone + Hydrogen peroxide + Ammonium  (cytosol)
   Genes: HMPREF1061_RS06680 or nadB

5. 3-Carboxy-2-hydroxymuconate semialdehyde decarboxylase
   2-Hydroxymuconate semialdehyde + Carbon dioxide <=> 3-Carboxy-2-hydroxymuconate semialdehyde + proton  (cytosol)
   Genes: aspD

6. Bis(4-chlorophenyl)methane carboxylase
   Bis(4-chlorophenyl)methane + Carbon dioxide <=> Bis(4-chlorophenyl)acetate + proton  (cytosol)
   Genes: aspD

7. cis-3-Chloro-2-propene-1-ol:NAD+ oxidoreductase
   cis-3-Chloro-2-propene-1-ol + Nicotinamide adenine dinucleotide <=> cis-3-Chloroallyl aldehyde + proton + Nicotinamide adenine dinucleotide - reduced  (cytosol)
   Genes: INE72_RS18410

8. Cyromazine hydrolase
   Cyclopropylmelamine + Water + proton <=> N-Cyclopropylammeline + Ammonium  (cytosol)
   Genes: HMPREF1061_RS19570

9. N-Cyclopropylammeline Hydrolase
   N-Cyclopropylammeline + Water + proton <=> N-Cyclopropylammelide + Ammonium  (cytosol)
   Genes: HMPREF1061_RS19570

10. N-Cyclopropylammelide Hydrolase
   N-Cyclopropylammelide + Water + proton <=> Cyanuric acid + Cyclopropylamine  (cytosol)
   Genes: HMPREF1061_RS19570

11. Dichloromethane chloride-lyase (chloride-hydrolysing)
   Dichloromethane + Water <=> 2 Hydrochloric Acid + formaldehyde  (cytosol)
   Genes: HMPREF1061_RS02825

12. formaldehyde:NAD+ oxidoreductase (mycothiol-formylating)
   formaldehyde + Mycothiol + Nicotinamide adenine dinucleotide <=> proton + Nicotinamide adenine dinucleotide - reduced + S-Formylmycothiol  (cytosol)
   Genes: HMPREF1061_RS05085 or INE72_RS06945

13. 5,6-dihydro-5-fluorouracil amidohydrolase
   5,6-Dihydro-5-fluorouracil + Water <=> alpha-Fluoro-beta-ureidopropionic acid + proton  (cytosol)
   Genes: HMPREF1061_RS17875

14. 5-deoxy-5-fluorocytidine aminohydrolase
   5-Deoxy-5-fluorocytidine + Water + proton <=> 5-Deoxy-5-fluorouridine + Ammonium  (cytosol)
   Genes: HMPREF1061_RS09145

15. ATP:5-fluorodeoxyuridine 5-phosphotransferase
   5-Fluorodeoxyuridine + ATP <=> 5-Fluorodeoxyuridine monophosphate + ADP  (cytosol)
   Genes: cysC

16. ATP:5-fluorouridine 5-phosphotransferase
   5-Fluorouridine + ATP <=> 5-Fluorouridine monophosphate + ADP  (cytosol)
   Genes: HMPREF1061_RS16400

17. 5-fluorouridine monophosphate:diphosphate phospho-alpha-D-ribosyl-transferase
   5-Fluorouracil + proton + 5-Phospho-alpha-D-ribose 1-diphosphate <=> 5-Fluorouridine monophosphate + Diphosphate  (cytosol)
   Genes: HMPREF1061_RS17725 or INE72_RS02810 or HMPREF1061_RS11445 or INE72_RS18325 or INE72_RS11725

18. ATP:guanidinoethyyl-methyl-phosphate phosphotransferase
   ATP + Guanidinoethyl methyl phosphate <=> ADP + proton + N-Phosphoguanidinoethyl methyl phosphate  (cytosol)
   Genes: HMPREF1061_RS11390 or HMPREF1061_RS01640

19. 2-Hydroxyisophthalate Decarboxylase
   proton + 2-Hydroxy-1,3-benzenedicarboxylic acid <=> Carbon dioxide + Salicylic acid, o-Hydroxybenzoic acid  (cytosol)
   Genes: aspD

20. Trichloroethanol:NAD+ Oxidoreductase, EC 1.1.1.1
   Chloral Hydrate + proton + Nicotinamide adenine dinucleotide - reduced => Trichloroethanol + Water + Nicotinamide adenine dinucleotide  (cytosol)
   Genes: INE72_RS18410

21. 4-Hydroxymethylsalicylaldehyde: NAD+ Oxidoreductase
   2-Hydroxy-4-hydroxymethyl-benzaldehyde + Water + Nicotinamide adenine dinucleotide <=> 4-Hydroxymethylsalicylate + 2 proton + Nicotinamide adenine dinucleotide - reduced  (cytosol)
   Genes: INE72_RS06945 or HMPREF1061_RS05085

22. 1-Hydroxy-2-naphthaldehyde: NAD+ Oxidoreductase
   1-Hydroxy-2-naphthaldehyde + Water + Nicotinamide adenine dinucleotide <=> 1-Hydroxy-2-naphthoate + 2 proton + Nicotinamide adenine dinucleotide - reduced  (cytosol)
   Genes: HMPREF1061_RS05085 or INE72_RS06945

23. 4-hydroxy-5-phenyltetrahydro-1,3-oxazin-2-one:NAD+ oxidoreductase
   4-Hydroxy-5-phenyltetrahydro-1,3-oxazin-2-one + Nicotinamide adenine dinucleotide <=> 5-Phenyl-1,3-oxazinane-2,4-dione + proton + Nicotinamide adenine dinucleotide - reduced  (cytosol)
   Genes: INE72_RS18410

24. ATP:5-methyldeoxycytidine-5-phosphate phosphotransferase
   ATP + Deoxy-5-methylcytidylate <=> 5-Methyldeoxycytidine diphosphate + ADP  (cytosol)
   Genes: pyrH

25. 3-Methylsalicylaldehyde: NAD+ Oxidoreductase
   Water + 2-Hydroxy-3-methylbenzaldehyde + Nicotinamide adenine dinucleotide <=> 3-Methylsalicylate + 2 proton + Nicotinamide adenine dinucleotide - reduced  (cytosol)
   Genes: HMPREF1061_RS05085 or INE72_RS06945

26. 1-Naphthaldehyde: NAD+ Oxidoreductase
   1-Naphthaldehyde + Water + Nicotinamide adenine dinucleotide <=> alpha-Naphthoic acid + 2 proton + Nicotinamide adenine dinucleotide - reduced  (cytosol)
   Genes: INE72_RS06945 or HMPREF1061_RS05085

27. 2-Naphthaldehyde: NAD+ Oxidoreductase
   2-Naphthaldehyde + Water + Nicotinamide adenine dinucleotide <=> beta-Naphthoic acid + 2 proton + Nicotinamide adenine dinucleotide - reduced  (cytosol)
   Genes: INE72_RS06945 or HMPREF1061_RS05085

28. Penicillin hydrolase
   Water + Penicillin <=> proton + Penicilloic acid  (cytosol)
   Genes: HMPREF1061_RS17875

29. Penicillin G Hydrolase
   Water + Penicillin G => Benzylpenicilloic acid + proton  (cytosol)
   Genes: HMPREF1061_RS17875

30. Paraoxon Hydrolase
   Water + Paraoxon <=> 4-nitrophenolate + Diethylphosphoric acid + proton  (cytosol)
   Genes: HMPREF1061_RS01500 or phnX

31. Parathion Hydrolase
   Water + Parathion <=> 4-nitrophenolate + Diethylthiophosphoric acid + proton  (cytosol)
   Genes: HMPREF1061_RS01500 or phnX

32. 2-phenyl-1,3-propanediol monocarbamate:NAD+ oxidoreductase
   2-Phenyl-1,3-propanediol monocarbamate + Nicotinamide adenine dinucleotide <=> 3-Carbamoyl-2-phenylpropionaldehyde + proton + Nicotinamide adenine dinucleotide - reduced  (cytosol)
   Genes: INE72_RS18410

33. trans-3-Chloro-2-propene-1-ol:NAD+ oxidoreductase
   Nicotinamide adenine dinucleotide + trans-3-Chloro-2-propene-1-ol <=> proton + Nicotinamide adenine dinucleotide - reduced + trans-3-Chloroallyl aldehyde  (cytosol)
   Genes: INE72_RS18410

34. 6-thioinosine 5-monophosphate:NAD+ oxidoreductase
   6-Thioinosine 5-monophosphate + Water + Nicotinamide adenine dinucleotide <=> 6-Thioxanthine 5-monophosphate + proton + Nicotinamide adenine dinucleotide - reduced  (cytosol)
   Genes: guaB

35. ATP:viomycin O-phosphotransferase
   ATP + Viomycin <=> ADP + proton + O-Phosphoviomycin  (cytosol)
   Genes: INE72_RS22255